Glycerophospholipid metabolism in an organism or community that the file does not name
Subsystem of BC07LN_62 (blhansen/GEM_method_review), a genome-scale metabolic model of an organism or community that the file does not name. It holds 7 reactions and 16 genes.
The model file names no subsystems; reactions are grouped by the subsystem or pathway that their identifiers have in BiGG, VMH, KEGG or MetaCyc, so a group may be only a fragment of its pathway.

- acetyl-CoA(4-) + choline ⇌ acetylcholine + coenzyme A(4-) in the cytoplasm. Choline O-acetyltransferase (EC 2.3.1.6), encoded by HGNC:1912.
- ATP(4-) + diglyceride ⇌ ADP(3-) + H+ + phosphatidate(2-) in the cytoplasm. Diacylglycerol phosphate kinase (homo sapiens), encoded by HGNC:2849 or HGNC:2850 or HGNC:2851 or HGNC:2852 or HGNC:2853 or HGNC:2854 or HGNC:2855 or HGNC:2856 or HGNC:2857.
- H2O + phosphatidyl-L-serine(1-) ⇌ H+ + phosphatidate(2-) + L-serine in the cytoplasm. RE3301, encoded by HGNC:9068.
- sn-glycerol 3-phosphate(2-) + NAD(1-) ⇌ glycerone phosphate(2-) + H+ + NADH(2-) in the cytoplasm. glycerol-3-phosphate dehydrogenase (NAD) (EC 1.1.1.8, 1.1.1.94), encoded by HGNC:4455.
- 3 S-adenosyl-L-methionine + phosphatidylethanolamine → 3 S-adenosyl-L-homocysteine + 3 H+ + phosphatidylcholine in the endoplasmic reticulum. phosphatidylethanolamine N-methyltransferase, encoded by HGNC:8830.
- H2O + phosphatidylcholine → choline + H+ + phosphatidate(2-) in the endoplasmic reticulum. choline phosphatase, encoded by HGNC:9067.
- glycerol + NADP(3-) ⇌ D-glyceraldehyde + H+ + NADPH(4-) in the cytoplasm. Glycerol:NADP+ oxidoreductase Glycerolipid metabolism EC:1.1.1.2 EC:1.1.1.72, encoded by HGNC:380 or HGNC:381.